Proline degradation, proline => glutamate in an organism or community that the file does not name
Subsystem of kegg_model (ArnaudBelcour/kegg2bipartitegraph), a genome-scale metabolic model of an organism or community that the file does not name. It holds 4 reactions and 3 genes.

- L-Proline + Quinone => (S)-1-Pyrroline-5-carboxylate + Hydroquinone in the cytosol. L-proline:quinone oxidoreductase, encoded by K00318 or K13821.
- L-Glutamate 5-semialdehyde => (S)-1-Pyrroline-5-carboxylate + H2O in the cytosol. L-glutamate 5-semialdehyde dehydratase (spontaneous), no gene assigned.
- L-Glutamate 5-semialdehyde + NAD+ + H2O => L-Glutamate + NADH + H+ in the cytosol. L-glutamate gamma-semialdehyde:NAD+ oxidoreductase, encoded by K00294 or K13821.
- L-Glutamate 5-semialdehyde + NADP+ + H2O => L-Glutamate + NADPH + H+ in the cytosol. R13148, encoded by K00294 or K13821.

Genes: K00318, K13821, K00294